A KEGG organism pathway
Organism: Escherichia coli ATCC 8739 (Prokaryotes > Bacteria > Enterobacteria > Escherichia)
Derived from the reference map by orthology, which does not show that the pathway is active here.

[Reaction sequence 1 (genes listed for only part of it)]
1) Sulfur-carrier protein => Adenylyl-[sulfur-carrier protein]. Sulfur-carrier protein + ATP <=> Adenylyl-[sulfur-carrier protein] + Diphosphate (R07459, EC 2.7.7.73). Catalysed by sulfur carrier protein ThiS adenylyltransferase: EcolC_4033.
2) Adenylyl-[sulfur-carrier protein] => Thiocarboxy-[sulfur-carrier protein]. [Enzyme]-S-sulfanylcysteine + Adenylyl-[sulfur-carrier protein] + Reduced acceptor <=> AMP + Thiocarboxy-[sulfur-carrier protein] + [Enzyme]-cysteine + Acceptor (R07461, EC 2.8.1.4). Catalysed by tRNA uracil 4-sulfurtransferase: EcolC_3210.
3) New starting compound: L-Tyrosine => Iminoglycine. L-Tyrosine + S-Adenosyl-L-methionine + Reduced acceptor <=> Iminoglycine + 4-Cresol + 5'-Deoxyadenosine + L-Methionine + Acceptor (R10246, EC 4.1.99.19). Catalysed by 2-iminoacetate synthase: EcolC_4036.
4) 1-Deoxy-D-xylulose 5-phosphate + Iminoglycine + Thiocarboxy-[sulfur-carrier protein] => 2-[(2R,5Z)-2-Carboxy-4-methylthiazol-5(2H)-ylidene]ethyl phosphate. 1-Deoxy-D-xylulose 5-phosphate + Iminoglycine + Thiocarboxy-[sulfur-carrier protein] <=> 2-[(2R,5Z)-2-Carboxy-4-methylthiazol-5(2H)-ylidene]ethyl phosphate + Sulfur-carrier protein + 2 H2O (R10247, EC 2.8.1.10). Catalysed by thiazole synthase: EcolC_4035.
5) 2-[(2R,5Z)-2-Carboxy-4-methylthiazol-5(2H)-ylidene]ethyl phosphate => 2-(2-Carboxy-4-methylthiazol-5-yl)ethyl phosphate. Reaction R09977. No gene is listed for this step.
6) New starting compound: Aminoimidazole ribotide => 4-Amino-2-methyl-5-(phosphooxymethyl)pyrimidine. Aminoimidazole ribotide + S-Adenosyl-L-methionine <=> 4-Amino-2-methyl-5-(phosphooxymethyl)pyrimidine + 5'-Deoxyadenosine + L-Methionine + Formate + CO (R03472, EC 4.1.99.17). Catalysed by phosphomethylpyrimidine synthase: EcolC_4031.
7) 4-Amino-2-methyl-5-(phosphooxymethyl)pyrimidine => 4-Amino-5-hydroxymethyl-2-methylpyrimidine diphosphate. ATP + 4-Amino-2-methyl-5-(phosphooxymethyl)pyrimidine <=> ADP + 4-Amino-5-hydroxymethyl-2-methylpyrimidine diphosphate (R04509, EC 2.7.4.7). Catalysed by hydroxymethylpyrimidine/phosphomethylpyrimidine kinase: EcolC_1544.
8) 4-Amino-5-hydroxymethyl-2-methylpyrimidine diphosphate + 2-(2-Carboxy-4-methylthiazol-5-yl)ethyl phosphate => Thiamin monophosphate. 4-Amino-5-hydroxymethyl-2-methylpyrimidine diphosphate + 2-(2-Carboxy-4-methylthiazol-5-yl)ethyl phosphate <=> Thiamin monophosphate + Diphosphate + CO2 (R10712, EC 2.5.1.3). Catalysed by thiamine-phosphate pyrophosphorylase: EcolC_4032.
9) Thiamin monophosphate => Thiamin diphosphate. ATP + Thiamin monophosphate <=> ADP + Thiamin diphosphate (R00617, EC 2.7.4.16). Catalysed by thiamine-monophosphate kinase: EcolC_3216.

[Reaction sequence 2]
1) 5-(2-Hydroxyethyl)-4-methylthiazole => 4-Methyl-5-(2-phosphooxyethyl)thiazole. ATP + 5-(2-Hydroxyethyl)-4-methylthiazole <=> ADP + 4-Methyl-5-(2-phosphooxyethyl)thiazole (R04448, EC 2.7.1.50). Catalysed by hydroxyethylthiazole kinase: EcolC_1543.
2) New starting compound: 4-Amino-5-hydroxymethyl-2-methylpyrimidine => 4-Amino-2-methyl-5-(phosphooxymethyl)pyrimidine. ATP + 4-Amino-5-hydroxymethyl-2-methylpyrimidine <=> ADP + 4-Amino-2-methyl-5-(phosphooxymethyl)pyrimidine (R03471, EC 2.7.1.49). Catalysed by hydroxymethylpyrimidine/phosphomethylpyrimidine kinase: EcolC_1544.
3) 4-Amino-2-methyl-5-(phosphooxymethyl)pyrimidine => 4-Amino-5-hydroxymethyl-2-methylpyrimidine diphosphate. Reaction R04509 (EcolC_1544), as in step 7 of reaction sequence 1.
4) 4-Amino-5-hydroxymethyl-2-methylpyrimidine diphosphate + 4-Methyl-5-(2-phosphooxyethyl)thiazole => Thiamin monophosphate. 4-Amino-5-hydroxymethyl-2-methylpyrimidine diphosphate + 4-Methyl-5-(2-phosphooxyethyl)thiazole <=> Diphosphate + Thiamin monophosphate (R03223, EC 2.5.1.3). Catalysed by thiamine-phosphate pyrophosphorylase: EcolC_4032.

[Further reactions]
* Thiamin monophosphate => Thiamine. Thiamin monophosphate + H2O <=> Thiamine + Orthophosphate (R02135, EC 3.1.3.1, 3.1.3.100). Catalysed by alkaline phosphatase: EcolC_3249; ribosome biogenesis GTPase / thiamine phosphate phosphatase: EcolC_3849.
* Thiamin diphosphate => Thiamin monophosphate. Thiamin diphosphate + H2O <=> Thiamin monophosphate + Orthophosphate (R00615, EC 3.6.1.-). Catalysed by ribosome biogenesis GTPase / thiamine phosphate phosphatase: EcolC_3849.
* Thiamin diphosphate => Thiamin triphosphate. Thiamin diphosphate + ADP <=> Thiamin triphosphate + AMP (R11319, EC 2.7.4.3). Catalysed by adenylate kinase: EcolC_3142.
* Thiamine => Thiamin monophosphate. ATP + Thiamine <=> ADP + Thiamin monophosphate (R02134, EC 2.7.1.89). Catalysed by thiamine kinase: EcolC_2495.
* D-Glyceraldehyde 3-phosphate + Pyruvate => 1-Deoxy-D-xylulose 5-phosphate. Pyruvate + D-Glyceraldehyde 3-phosphate <=> 1-Deoxy-D-xylulose 5-phosphate + CO2 (R05636, EC 2.2.1.7). Catalysed by 1-deoxy-D-xylulose-5-phosphate synthase: EcolC_3213.
* [Enzyme]-cysteine + L-Cysteine => [Enzyme]-S-sulfanylcysteine. [Enzyme]-cysteine + L-Cysteine <=> [Enzyme]-S-sulfanylcysteine + L-Alanine (R07460, EC 2.8.1.7). Catalysed by cysteine desulfurase: EcolC_1147.

This pathway is Thiamine metabolism - Escherichia coli ATCC 8739.
KEGG pathway ecl00730
Class: Metabolism > Metabolism of cofactors and vitamins

[Modules complete in this genome]
* Thiamine biosynthesis, prokaryotes, AIR (+ DXP/tyrosine) => TMP/TPP (M00127)
* Thiamine salvage pathway, HMP/HET => TMP (M00899)
